One subsystem of miBC2022_Adlercreutzia_agrestimuris_DSM109821-draft (thh32/MiMiC2), a genome-scale metabolic model of an organism or community that the file does not name: 14 reactions and 10 genes.

1. glutamate racemase, EC 5.1.1.3
   L-Glutamate <-> D-Glutamate  (cytosol)
   Genes: NODE_3_length_287758_cov_510.490171_280952_280146

2. UDP-N-acetylmuramoyl-L-alanine:D-glutamate ligase(ADP-forming), EC 6.3.2.9
   ATP + D-Glutamate + UDP-N-acetylmuramoyl-L-alanine -> H+ + ADP + Phosphate + UDP-N-acetylmuramoyl-L-alanyl-D-glutamate  (cytosol)
   Genes: NODE_4_length_266613_cov_517.360375_224791_226215

3. UDP-N-acetylmuramoyl-L-alanyl-D-glutamate:(L)-meso-2,6-diaminoheptanedioate gamma-ligase (ADP-forming), EC 6.3.2.13
   ATP + meso-2,6-Diaminopimelate + UDP-N-acetylmuramoyl-L-alanyl-D-glutamate -> H+ + ADP + Phosphate + UDP-N-acetylmuramoyl-L-alanyl-D-gamma-glutamyl-meso-2-6-diaminopimelate  (cytosol)
   Genes: NODE_4_length_266613_cov_517.360375_220751_222142

4. UDP-N-acetylmuramoyl-L-alanyl-D-glutamyl-meso-2,6-diaminoheptanedioate:D-alanyl-D-alanine ligase(ADP-forming), EC 6.3.2.10
   ATP + Ala-Ala + UDP-N-acetylmuramoyl-L-alanyl-D-gamma-glutamyl-meso-2-6-diaminopimelate -> H+ + ADP + Phosphate + UDP-N-acetylmuramoyl-L-alanyl-D-glutamyl-6-carboxy-L-lysyl-D-alanyl- D-alanine  (cytosol)
   Genes: NODE_4_length_266613_cov_517.360375_222186_223682

5. UDP-N-acetylmuramoyl-L-alanyl-gamma-D-glutamyl-meso-2,6-diaminopimeloyl-D-alanyl-D-alanine:undecaprenyl-phosphate phospho-N-acetylmuramoyl-pentapeptide-transferase, EC 2.7.8.13
   UDP-N-acetylmuramoyl-L-alanyl-D-glutamyl-6-carboxy-L-lysyl-D-alanyl- D-alanine + Undecaprenylphosphate <-> UMP + Undecaprenyl-diphospho-N-acetylmuramoyl-L-alanyl-D-glutamyl-meso-2-6-diaminopimeloyl-D-alanyl-D-alanine  (cytosol)
   Genes: NODE_4_length_266613_cov_517.360375_223766_224644

6. UDPMurAc(oyl-L-Ala-D-gamma-Glu-L-Lys-D-Ala-D-Ala):undecaprenyl-phosphate phospho-N-acetylmuramoyl-pentapeptide-transferase, EC 2.7.8.13
   Undecaprenylphosphate + UDPMurAc(oyl-L-Ala-D-gamma-Glu-L-Lys-D-Ala-D-Ala) <-> UMP + MurAc(oyl-L-Ala-D-gamma-Glu-L-Lys-D-Ala-D-Ala)-diphospho- undecaprenol  (cytosol)
   Genes: NODE_4_length_266613_cov_517.360375_223766_224644

7. UDP-N-acetyl-D-glucosamine:N-acetyl-alpha-D-muramyl(oyl-L-Ala-gamma-D-Glu-L-Lys-D-Ala-D-Ala)-diphosphoundecaprenol 4-beta-N-acetylglucosaminlytransferase, EC 2.4.1.227
   UDP-N-acetylglucosamine + MurAc(oyl-L-Ala-D-gamma-Glu-L-Lys-D-Ala-D-Ala)-diphospho- undecaprenol <-> UDP + Undecaprenyl-diphospho-N-acetylmuramoyl-(N-acetylglucosamine)-L-alanyl-gamma-D-glutamyl-L-lysyl-D-alanyl-D-alanine  (cytosol)
   Genes: NODE_4_length_266613_cov_517.360375_227622_228713

8. UDP-N-acetyl-D-glucosamine:undecaprenyl-diphospho-N-acetylmuramoyl-L-alanyl-gamma-D-glutamyl-meso-2,6-diaminopimeloyl-D-alanyl-D-alanine 4-beta-N-acetylglucosaminlytransferase, EC 2.4.1.227
   UDP-N-acetylglucosamine + Undecaprenyl-diphospho-N-acetylmuramoyl-L-alanyl-D-glutamyl-meso-2-6-diaminopimeloyl-D-alanyl-D-alanine <-> UDP + Undecaprenyl-diphospho-N-acetylmuramoyl--N-acetylglucosamine-L-ala-D-glu-meso-2-6-diaminopimeloyl-D-ala-D-ala  (cytosol)
   Genes: NODE_4_length_266613_cov_517.360375_227622_228713

9. Phosphoenolpyruvate:UDP-N-acetyl-D-glucosamine 1-carboxyvinyl-transferase, EC 2.5.1.7
   Phosphoenolpyruvate + UDP-N-acetylglucosamine -> Phosphate + UDP-N-acetylglucosamine enolpyruvate  (cytosol)
   Genes: NODE_2_length_567955_cov_523.335866_428240_429484

10. UDP-N-acetylmuramate:NADP+ oxidoreductase, EC 1.3.1.98, 1.1.1.158
   H+ + NADH + UDP-N-acetylglucosamine enolpyruvate -> NAD + UDP-MurNAc  (cytosol)
   Genes: NODE_3_length_287758_cov_510.490171_228280_227306

11. UDP-N-acetylmuramate:L-alanine ligase (ADP-forming), EC 6.3.2.8
   ATP + L-Alanine + UDP-MurNAc -> H+ + ADP + Phosphate + UDP-N-acetylmuramoyl-L-alanine  (cytosol)
   Genes: NODE_4_length_266613_cov_517.360375_228805_230172

12. UDP-N-acetylmuramate:NADP+ oxidoreductase, EC 1.3.1.98, 1.1.1.158
   H+ + NADPH + UDP-N-acetylglucosamine enolpyruvate -> NADP + UDP-MurNAc  (cytosol)
   Genes: NODE_3_length_287758_cov_510.490171_228280_227306

13. D-AlanineD-Alanine ligase (ADP-forming), EC 6.3.2.4
   ATP + 2 D-Alanine -> H+ + ADP + Phosphate + Ala-Ala  (cytosol)
   Genes: NODE_1_length_816679_cov_539.332728_523792_524697

14. UDP-N-acetylmuramoyl-L-alanyl-D-glutamyl-L-lysine:alanyl-D-alanine ligase (ADP-forming), EC 6.3.2.10
   ATP + Ala-Ala + UDP-N-acetylmuramoyl-L-alanyl-D-glutamyl-L-lysine -> H+ + ADP + Phosphate + UDP-N-acetylmuramoyl-L-alanyl-D-glutamyl-L-lysyl-D-alanyl-D-alanine  (cytosol)
   Genes: NODE_4_length_266613_cov_517.360375_222186_223682

Genes: NODE_3_length_287758_cov_510.490171_280952_280146, NODE_2_length_567955_cov_523.335866_428240_429484, NODE_1_length_816679_cov_539.332728_523792_524697, NODE_4_length_266613_cov_517.360375_224791_226215, NODE_4_length_266613_cov_517.360375_220751_222142, NODE_3_length_287758_cov_510.490171_228280_227306, NODE_4_length_266613_cov_517.360375_228805_230172, NODE_4_length_266613_cov_517.360375_222186_223682, NODE_4_length_266613_cov_517.360375_227622_228713, NODE_4_length_266613_cov_517.360375_223766_224644

Subsystem: PEPTIDOGLYCANSYN-PWY2